EMBL GEMs Methyloversatilis universalis FAM5: Lipids
Organism: Methyloversatilis universalis FAM5
6 reactions and 3 genes.
The model file names no subsystems; reactions are grouped by the subsystem or pathway that their identifiers have in BiGG, VMH, KEGG or MetaCyc, so a group may be only a fragment of its pathway.

- Acetyl-CoA + Decanoyl CoA ⇌ 3-Oxododecanoyl-CoA + Coenzyme A in the cytosol. Acetyl CoA C acyltransferase  decanoyl CoA (EC 2.3.1.16), encoded by WP_008061813.1.
- Acetyl-CoA + Dodecanoyl CoA n C120CoA ⇌ 3-Oxotetradecanoyl-CoA + Coenzyme A in the cytosol. Acetyl CoA C acyltransferase  dodecanoyl CoA, encoded by WP_008061813.1.
- O2 + 2 2-Methylbutanoyl-CoA → 2 H2O + 2 Trans-2-Methylbut-2-enoyl-CoA in the cytosol. Acyl CoA dehydrogenase  2 methylbutnoyl CoA (EC 1.3.99.2), encoded by WP_008059432.1.
- Nicotinamide adenine dinucleotide + Decanoyl CoA ⇌ Trans-Dec-2-enoyl-CoA + H+ + Nicotinamide adenine dinucleotide - reduced in the cytosol. Acyl CoA dehydrogenase  decanoyl CoA (EC 1.1.1, 1.3.99.3), no gene assigned.
- Nicotinamide adenine dinucleotide + Dodecanoyl CoA n C120CoA ⇌ H+ + Nicotinamide adenine dinucleotide - reduced + Trans Dodec 2 enoyl CoA in the cytosol. Acyl CoA dehydrogenase  dodecanoyl CoA, no gene assigned.
- Nicotinamide adenine dinucleotide + 3-Hydroxy-2-methylpropanoate → H+ + Nicotinamide adenine dinucleotide - reduced + S Methylmalonate semialdehyde in the cytosol. 3 hydroxyacyl CoA dehydrogenase, encoded by WP_008061811.1.

Genes: WP_008061813.1, WP_008059432.1, WP_008061811.1